Isoprenoid Biosynthesis in Bacillus anthracis str. Ames
Subsystem of Bacillus anthracis str. Ames SEED model (ModelSEED/ProjectNotebooks), a genome-scale metabolic model of Bacillus anthracis str. Ames. It holds 5 reactions and 3 genes.

reaction | equation | compartment | EC | gene rule | PMID
MECDPDH | NADH + H+ + 2-C-methyl-D-erythritol2-4-cyclodiphosphate → H2O + NAD + 1-Hydroxy-2-methyl-2-butenyl 4-diphosphate | cytosol | - | peg.4155 | -
1-hydroxy-2-methyl-2-(E)-butenyl 4-diphosphate reductase (ipdp) | NADH + H+ + 1-Hydroxy-2-methyl-2-butenyl 4-diphosphate → H2O + NAD + Isopentenyldiphosphate | cytosol | 1.17.1.2 | peg.4163 | -
Geranyl-diphosphate:isopentenyl-diphosphate geranyltrans-transferase | Isopentenyldiphosphate + Geranyldiphosphate → PPi + Farnesyldiphosphate | cytosol | 2.5.1.1 | peg.4058 | -
Dimethylallyl-diphosphate:isopentenyl-diphosphate | Isopentenyldiphosphate + DMAPP → PPi + Geranyldiphosphate | cytosol | 2.5.1.1 | peg.4058 | -
1-hydroxy-2-methyl-2-(E)-butenyl 4-diphosphate reductase (dmpp) | NADH + H+ + 1-Hydroxy-2-methyl-2-butenyl 4-diphosphate → H2O + NAD + DMAPP | cytosol | 1.17.1.2 | peg.4163 | -